One subsystem of Lactobacillus gasseri strain 497_LGAS (Tjmoutinho/Lactobacillus), a genome-scale metabolic model of Lactobacillus gasseri: 10 reactions and 10 genes.
The model file names no subsystems; reactions are grouped by the subsystem or pathway that their identifiers have in BiGG, VMH, KEGG or MetaCyc, so a group may be only a fragment of its pathway.

- H2O + Nicotinamide => NH3 + Niacin in the cytosol. Nicotinamide amidohydrolase (EC 3.5.1.19, 3.5.1.4), encoded by 1596__SBML_DOTSBML_DOT__peg.1148 or 1596__SBML_DOTSBML_DOT__peg.472.
- PPi + Nicotinate ribonucleotide <=> PRPP + Niacin in the cytosol. Nicotinate D-ribonucleotide:diphosphate phosphoribosyltransferase (EC 2.4.2.11), encoded by 1596__SBML_DOTSBML_DOT__peg.679.
- H+ + PRPP + Quinolinate => CO2 + PPi + Nicotinate ribonucleotide in the cytosol. Nicotinate-nucleotide:pyrophosphate phosphoribosyltransferase (carboxylating) (EC 2.4.2.19), encoded by 1596__SBML_DOTSBML_DOT__peg.787 or 1596__SBML_DOTSBML_DOT__peg.788.
- H2O + Nicotinate ribonucleotide => Phosphate + Nicotinate D-ribonucleoside in the cytosol. Nicotinate D-ribonucleotide phosphohydrolase (EC 3.1.3.5), encoded by 1596__SBML_DOTSBML_DOT__peg.514.
- ATP + Nicotinate ribonucleotide <=> PPi + Deamido-NAD in the cytosol. ATP:nicotinamide-nucleotide adenylyltransferase (EC 2.7.7.1, 2.7.7.18), encoded by 1596__SBML_DOTSBML_DOT__peg.1441 or 1596__SBML_DOTSBML_DOT__peg.1441.
- ATP + NH3 + Deamido-NAD => NAD + PPi + AMP + 2 H+ in the cytosol. deamido-NAD+:ammonia ligase (AMP-forming) (EC 6.3.1.5, 6.3.5.1), encoded by 1596__SBML_DOTSBML_DOT__peg.678.
- ATP + NAD <=> NADP + ADP + H+ in the cytosol. ATP:NAD+ 2'-phosphotransferase (EC 2.7.1.23), encoded by 1596__SBML_DOTSBML_DOT__peg.1492.
- H2O + Nicotinamide ribonucleotide => Phosphate + N-Ribosylnicotinamide in the cytosol. Nicotinamide ribonucleotide phosphohydrolase (EC 3.1.3.5), encoded by 1596__SBML_DOTSBML_DOT__peg.514.
- ATP + N-Ribosylnicotinamide <=> ADP + H+ + Nicotinamide ribonucleotide in the cytosol. ATP:N-ribosylnicotinamide 5'-phosphotransferase (EC 2.7.1.22), encoded by 1596__SBML_DOTSBML_DOT__peg.80.
- ATP + Nicotinamide ribonucleotide <=> NAD + PPi in the cytosol. ATP:nicotinamide-nucleotide adenylyltransferase (EC 2.7.7.1, 2.7.7.18), encoded by 1596__SBML_DOTSBML_DOT__peg.1441.

Subsystem: Nicotinate and nicotinamide metabolism